# Alanine, aspartate and glutamate metabolism - Rickettsia slovaca 13-B
KEGG pathway rsv00250
Organism: Rickettsia slovaca 13-B (Prokaryotes > Bacteria > Alphaproteobacteria > Rickettsia)
Derived from the reference map by orthology, which does not show that the pathway is active here.
Class: Metabolism > Amino acid metabolism

[Reactions]
* L-Glutamate <=> Ammonia + 2-Oxoglutarate. L-Glutamate + NAD+ + H2O <=> 2-Oxoglutarate + Ammonia + NADH + H+ (R00243, EC 1.4.1.2). Catalysed by glutamate dehydrogenase: Rsl_1346.
* L-Glutamate => L-Glutamine. ATP + L-Glutamate + Ammonia <=> ADP + Orthophosphate + L-Glutamine (R00253, EC 6.3.1.2). Catalysed by glutamine synthetase: glnA (Rsl_779).
* L-Aspartate <=> Oxaloacetate. L-Aspartate + 2-Oxoglutarate <=> Oxaloacetate + L-Glutamate (R00355, EC 2.6.1.1). Catalysed by aspartate aminotransferase: aatA (Rsl_148).
